iCN718 strain model 470.2913: Butanoate metabolism
Organism: Acinetobacter baumannii strain 470.2913
15 reactions and 40 genes.

reaction | equation | compartment | EC | gene rule | PMID
Butanol synthase | Butanal C4H8O + H+ + NADH ⇌ 1-Butanol + NAD+ | cytosol | 1.1.1, 1.1.1.- | ABAYE0043 or ABAYE0109 or ABAYE0479 or ABAYE1356 or ABAYE2589 or ABAYE2607 or ABAYE2613 or ABAYE2845 or ABAYE3187 or ABAYE3378 | -
Aminobutyraldehyde dehydrogenase | 4-Aminobutanal + H2O + NAD+ → 4-Aminobutanoate + 2 H+ + NADH | cytosol | 1.2.1.-, 1.2.1.19, 1.2.1.3 | ABAYE1028 or ABAYE1460 or ABAYE2333 or ABAYE2837 | -
4-aminobutyrate transaminase | 4-Aminobutanoate + 2-Oxoglutarate ⇌ L-Glutamate + Succinic semialdehyde | cytosol | 2.6.1.19 | ABAYE0209 | -
Succinate-semialdehyde dehydrogenase (NAD) | H2O + NAD+ + Succinic semialdehyde → 2 H+ + NADH + Succinate | cytosol | 1.2.1.16, 1.2.1.24 | gabD or gabD or gabD | -
3-oxoacid CoA-transferase (Succinyl-CoA: acetoacetate) | Acetoacetate + Succinyl-CoA ⇌ Acetoacetyl-CoA + Succinate | cytosol | 2.8.3.5 | ABAYE1913 and ABAYE1914 | -
3-hydroxyacyl-CoA dehydrogenase (acetoacetyl-CoA) | Acetoacetyl-CoA + H+ + NADH ⇌ (S)-3-Hydroxybutanoyl-CoA + NAD+ | cytosol | 1.1.1.35 | ABAYE1411 or ABAYE2460 or ABAYE3470 | -
3-Hydroxybutanoyl-CoA:NADP+ oxidoreductase | Acetoacetyl-CoA + H+ + NADPH ⇌ (S)-3-Hydroxybutanoyl-CoA + NADP+ | cytosol | 1.1.1.157, 1.1.1.35 | ABAYE2306 or ABAYE2368 | -
3 hydroxyacyl CoA dehydratase  3 hydroxybutanoyl CoA | (S)-3-Hydroxybutanoyl-CoA ⇌ (R)-3-Hydroxybutyryl-CoA | cytosol | - | ABAYE0628 or ABAYE3470 | -
Succinate-semialdehyde dehydrogenase (NADP) | H2O + NADP+ + Succinic semialdehyde → 2 H+ + NADPH + Succinate | cytosol | 1.2.1.16, 1.2.1.79 | gabD or gabD or gabD | -
3-HYDROXYBUTYRATE-DEHYDROGENASE-RXN | (R)-3-Hydroxybutanoate + NAD+ ⇌ Acetoacetate + H+ + NADH | cytosol | 1.1.1.30 | ABAYE1909 | -
R R  butanediol dehydrogenase | R R 2 3 Butanediol C4H10O2 + NAD+ ⇌ R Acetoin C4H8O2 + H+ + NADH | cytosol | 1.1.1.4 | ABAYE1943 | -
Acetoin dehydrogenase | R Acetoin C4H8O2 + NAD+ → Diacetyl C4H6O2 + H+ + NADH | cytosol | 1.1.1.303 | ABAYE1944 | -
Acetoin dehydrogenase | R Acetoin C4H8O2 + NADP+ → Diacetyl C4H6O2 + H+ + NADPH | cytosol | - | ABAYE1944 | -
Malate decarboxylating oxidoreductase (decarboxylating) | D-Malate + NAD+ → CO2 + NADH + Pyruvate | cytosol | 1.1.1.83 | ABAYE2964 | -
HMGL_2 | Hydroxymethylglutaryl CoA C27H39N7O20P3S → Acetoacetate + Acetyl-CoA + H+ | cytosol | - | ABAYE0482 or ABAYE0915 or ABAYE2065 or ABAYE2290 or ABAYE2304 or ABAYE2311 or ABAYE2369 or ABAYE2370 or ABAYE2852 or ABAYE3186 or ABAYE3470 or ABAYE3763 or ABAYE3764 | -

Genes: ABAYE1411, ABAYE2460, ABAYE3470, ABAYE0043, ABAYE0109, ABAYE0479, ABAYE1356, ABAYE2589, ABAYE2607, ABAYE2613, ABAYE2845, ABAYE3187, ABAYE3378, gabD, ABAYE0209, ABAYE1028, ABAYE1460, ABAYE2333, ABAYE2837, ABAYE2306, ABAYE2368, ABAYE1909, ABAYE1943, ABAYE1944, ABAYE2964, ABAYE1913, ABAYE1914, ABAYE0628, ABAYE0482, ABAYE0915, ABAYE2065, ABAYE2290, ABAYE2304, ABAYE2311, ABAYE2369, ABAYE2370, ABAYE2852, ABAYE3186, ABAYE3763, ABAYE3764